Organism: Bos taurus
Category: Metabolite Pathway / Metabolic
Propagated by homology from SMP0022793

## Summary
A triglyceride (TG, triacylglycerol, TAG, or triacylglyceride) is an ester derived from glycerol and three fatty acids. Triglycerides are the main constituents of body fat in humans and other animals, as well as vegetable fat. They are also present in the blood to enable the bidirectional transference of adipose fat and blood glucose from the liver, and are a major component of human skin oils. (Wikipedia) De novo biosynthesis of triglycerides is also known as the phosphatidic acid pathway, and it is mainly associated with the liver and adipose tissue. All membrane-localized enzymes are coloured dark green in the image. First, dihydroxyacetone phosphate (or glycerone phosphate) from glycolysis is used by the cytosolic enzyme glycerol-3-phosphate dehydrogenase [NAD(+)] to synthesize sn-glycerol 3-phosphate. Second, the mitochondrial outer membrane enzyme glycerol-3-phosphate acyltransferase esterifies an acyl-group to the sn-1 position of sn-glycerol 3-phosphate to form 1-acyl-sn-glycerol 3-phosphate (lysophosphatidic acid or LPA). The next three steps are localized to the endoplasmic reticulum membrane. The enzyme 1-acyl-sn-glycerol-3-phosphate acyltransferase converts LPA into phosphatidic acid (1,2-diacyl-sn-glycerol 3-phosphate) by esterifying an acyl-group to the sn-2 position of the glycerol backbone. Next, magnesium-dependent phosphatidate phosphatase catalyzes the conversion of phosphatidic acid into diacylglycerol. Last, the enzyme diacylglycerol O-acyltransferase synthesizes triacylglycerol from diacylglycerol and a fatty acyl-CoA.

## Proteins
Glycerol-3-phosphate dehydrogenase [NAD(+)], cytoplasmic (GPD1, Q5EA88)

## Metabolites
Arachidonyl-CoA; Coenzyme A; DG(20:1(11Z)/24:1(15Z)/0:0); Dihydroxyacetone phosphate; Glycerol 3-phosphate; Gondoyl-CoA; Hydrogen Ion; LysoPA(20:1(11Z)/0:0); NAD; NADH; Nervonoyl-CoA; PA(20:1(11Z)/24:1(15Z)); Phosphate; TG(20:1(11Z)/24:1(15Z)/20:4(5Z,8Z,11Z,14Z)); Water

## Reactions among these elements
1. Dihydroxyacetone phosphate + NADH => Glycerol 3-phosphate + NAD; catalysed by Glycerol-3-phosphate dehydrogenase [NAD(+)], cytoplasmic (GPD1)
2. Gondoyl-CoA + Glycerol 3-phosphate => Coenzyme A + LysoPA(20:1(11Z)/0:0); catalysed by Glycerol-3-phosphate acyltransferase (GNPAT)
3. LysoPA(20:1(11Z)/0:0) + Nervonoyl-CoA => Coenzyme A + PA(20:1(11Z)/24:1(15Z)); catalysed by 1-Acyl-sn-glycerol-3-phosphate acyltransferase (AGPAT1)
4. PA(20:1(11Z)/24:1(15Z)) + Water => DG(20:1(11Z)/24:1(15Z)/0:0) + Phosphate; catalysed by Phosphatidate phosphatase
5. DG(20:1(11Z)/24:1(15Z)/0:0) + Arachidonyl-CoA => TG(20:1(11Z)/24:1(15Z)/20:4(5Z,8Z,11Z,14Z)) + Coenzyme A; catalysed by Diacylglycerol O-acyltransferase

## References
PMID 16305752, PMID 16276094, PMID 11860120, PMID 19393038, PMID 11827942, PMID 12077321

Pathway: De Novo Triacylglycerol Biosynthesis TG(20:1(11Z)/24:1(15Z)/20:4(5Z,8Z,11Z,14Z)) (SMP0155444, PW157113)